A KEGG organism pathway
Organism: Zobellella sp. An-6 (Prokaryotes > Bacteria > other Gammaproteobacteria > Aeromonadales)
Derived from the reference map by orthology, which does not show that the pathway is active here.
Only part of this genome's gene assignments is listed here.

[Reactions]
* 3-[(3aS,4S,5R,7aS)-5-Hydroxy-7a-methyl-1-oxooctahydro-1H-inden-4-yl]-3-oxopropanoyl-CoA => Acetyl-CoA + (3aS,4S,5R,7aS)-5-Hydroxy-7a-methyl-1-oxooctahydro-1H-indene-4-carboxyl-CoA. 3-[(3aS,4S,5R,7aS)-5-Hydroxy-7a-methyl-1-oxooctahydro-1H-inden-4-yl]-3-oxopropanoyl-CoA + CoA <=> (3aS,4S,5R,7aS)-5-Hydroxy-7a-methyl-1-oxooctahydro-1H-indene-4-carboxyl-CoA + Acetyl-CoA (R13479, EC 2.3.1.16). Catalysed by acetyl-CoA acyltransferase: fadA (ACT7DK_19640).
* 9-Carboxy-6-methyl-3,7-dioxononanoyl-CoA => Acetyl-CoA + 7-Carboxy-4-methyl-5-oxoheptanoyl-CoA. 9-Carboxy-6-methyl-3,7-dioxononanoyl-CoA + CoA <=> 7-Carboxy-4-methyl-5-oxoheptanoyl-CoA + Acetyl-CoA (R13483, EC 2.3.1.16). Catalysed by acetyl-CoA acyltransferase: fadA.
* 3,24-Dioxocholest-4-en-26-oyl-CoA => Propanoyl-CoA + 3-Oxochol-4-en-24-oyl-CoA. 3,24-Dioxocholest-4-en-26-oyl-CoA + CoA <=> 3-Oxochol-4-en-24-oyl-CoA + Propanoyl-CoA (R13467, EC 2.3.1.16). Catalysed by acetyl-CoA acyltransferase: fadA.
* 3,22-Dioxochol-4-en-24-oyl-CoA => Acetyl-CoA + 3-Oxopregnene-20-carboxyl-CoA. 3,22-Dioxochol-4-en-24-oyl-CoA + CoA <=> 3-Oxopregnene-20-carboxyl-CoA + Acetyl-CoA (R13471, EC 2.3.1.16). Catalysed by acetyl-CoA acyltransferase: fadA.

This pathway is Steroid degradation - Zobellella sp. An-6.
KEGG pathway zon00984
Class: Metabolism > Xenobiotics biodegradation and metabolism
